Inositol phosphate metabolism in Lacticaseibacillus casei
Subsystem of Lactobacillus casei strain W16 (Tjmoutinho/Lactobacillus), a genome-scale metabolic model of Lacticaseibacillus casei. It holds 3 reactions and 3 genes.
The model file names no subsystems; reactions are grouped by the subsystem or pathway that their identifiers have in BiGG, VMH, KEGG or MetaCyc, so a group may be only a fragment of its pathway.

reaction | equation | compartment | EC | gene rule | PMID
rxn00881_c: 1D-myo-Inositol 1-phosphate phosphohydrolase | H2O + Inositol 1-phosphate => Phosphate + L-Inositol | cytosol | 3.1.3.25 | 1582__SBML_DOTUSBML_DOT__peg_._724 | -
rxn02489_c: ATP:1D-myo-inositol-1,3,4,6-tetrakisphosphate 5-phosphotransferase | ATP + Inositol 1,3,4,6-tetrakisphosphate <=> ADP + Inositol 1,3,4,5,6-pentakisphosphate | cytosol | 2.7.1.140 | 1582__SBML_DOTUSBML_DOT__peg_._1051 or 1582__SBML_DOTUSBML_DOT__peg_._736 | -
rxn00882_c: 1D-myo-Inositol 4-phosphate phosphohydrolase | H2O + Inositol 4-phosphate => Phosphate + L-Inositol | cytosol | 3.1.3.25 | 1582__SBML_DOTUSBML_DOT__peg_._724 | -

Genes: 1582__SBML_DOTUSBML_DOT__peg_._724, 1582__SBML_DOTUSBML_DOT__peg_._1051, 1582__SBML_DOTUSBML_DOT__peg_._736